Nucleotide metabolism - Sphingobacterium mizutaii
KEGG pathway smiz01232
Organism: Sphingobacterium mizutaii (Prokaryotes > Bacteria > Bacteroidota > Sphingobacterium)
Genes are placed on KEGG's reference pathway by orthology. The organism may not use every step.
Only part of this genome's gene assignments is listed here.
Class: Pathway map

## Deoxyribonucleotide biosynthesis, ADP/GDP/CDP/UDP => dATP/dGTP/dCTP/dUTP (module M00053, complete in this genome)
Step 1: ADP => dADP. dADP + Thioredoxin disulfide + H2O <=> Thioredoxin + ADP (R02017, EC 1.17.4.1). Catalysed by ribonucleoside-diphosphate reductase alpha chain: nrdE2 (4412673_03282); ribonucleoside-diphosphate reductase beta chain: nrdF2 (4412673_03283).
Step 2: dADP <=> dATP. ATP + dADP <=> ADP + dATP (R01137, EC 2.7.4.6). Catalysed by nucleoside-diphosphate kinase: ndk (4412673_03745).
Step 3: New starting compound: GDP => dGDP. dGDP + Thioredoxin disulfide + H2O <=> GDP + Thioredoxin (R02019, EC 1.17.4.1). Catalysed by ribonucleoside-diphosphate reductase alpha chain: nrdE2; ribonucleoside-diphosphate reductase beta chain: nrdF2.
Step 4: dGDP <=> dGTP. ATP + dGDP <=> ADP + dGTP (R01857, EC 2.7.4.6). Catalysed by nucleoside-diphosphate kinase: ndk.
Step 5: New starting compound: CDP => dCDP. dCDP + Thioredoxin disulfide + H2O <=> Thioredoxin + CDP (R02024, EC 1.17.4.1). Catalysed by ribonucleoside-diphosphate reductase alpha chain: nrdE2; ribonucleoside-diphosphate reductase beta chain: nrdF2.
Step 6: dCDP <=> dCTP. ATP + dCDP <=> ADP + dCTP (R02326, EC 2.7.4.6). Catalysed by nucleoside-diphosphate kinase: ndk.
Step 7: New starting compound: UDP <=> dUDP. dUDP + Thioredoxin disulfide + H2O <=> Thioredoxin + UDP (R02018, EC 1.17.4.1). Catalysed by ribonucleoside-diphosphate reductase alpha chain: nrdE2; ribonucleoside-diphosphate reductase beta chain: nrdF2.
Step 8: dUDP <=> dUTP. ATP + dUDP <=> ADP + dUTP (R02331, EC 2.7.4.6). Catalysed by nucleoside-diphosphate kinase: ndk.

## Guanine ribonucleotide biosynthesis, IMP => GDP,GTP (module M00050, complete in this genome)
Step 1: IMP => Xanthosine 5'-phosphate. IMP + NAD+ + H2O <=> Xanthosine 5'-phosphate + NADH + H+ (R01130, EC 1.1.1.205). Catalysed by IMP dehydrogenase: guaB (4412673_01320).
Step 2: Xanthosine 5'-phosphate => GMP. ATP + Xanthosine 5'-phosphate + Ammonia <=> AMP + Diphosphate + GMP (R01230, EC 6.3.5.2). Catalysed by GMP synthase (glutamine-hydrolysing): guaA (4412673_02718). Alternatively: ATP + Xanthosine 5'-phosphate + L-Glutamine + H2O <=> AMP + Diphosphate + GMP + L-Glutamate (R01231, EC 6.3.5.2). Catalysed by GMP synthase (glutamine-hydrolysing): guaA.
Step 3: GMP <=> GDP. ATP + GMP <=> ADP + GDP (R00332, EC 2.7.4.8). Catalysed by guanylate kinase: gmk (4412673_00012).
Step 4: GDP <=> GTP. ATP + GDP <=> ADP + GTP (R00330, EC 2.7.4.6). Catalysed by nucleoside-diphosphate kinase: ndk.

## Pyrimidine ribonucleotide biosynthesis, UMP => UDP/UTP,CDP/CTP (module M00052, complete in this genome)
Step 1: UMP <=> UDP. ATP + UMP <=> ADP + UDP (R00158, EC 2.7.4.22). Catalysed by uridylate kinase: pyrH (4412673_00692).
Step 2: UDP <=> UTP. ATP + UDP <=> ADP + UTP (R00156, EC 2.7.4.6). Catalysed by nucleoside-diphosphate kinase: ndk.
Step 3: UTP => CTP. ATP + UTP + Ammonia <=> ADP + Orthophosphate + CTP (R00571, EC 6.3.4.2). Catalysed by CTP synthase: pyrG (4412673_00906). Alternatively: ATP + UTP + L-Glutamine + H2O <=> ADP + Orthophosphate + CTP + L-Glutamate (R00573, EC 6.3.4.2). Catalysed by CTP synthase: pyrG.
Step 4: CTP <=> CDP. ATP + CDP <=> ADP + CTP (R00570, EC 2.7.4.6). Catalysed by nucleoside-diphosphate kinase: ndk.

## Adenine ribonucleotide biosynthesis, IMP => ADP,ATP (module M00049, complete in this genome)
Step 1: IMP => N6-(1,2-Dicarboxyethyl)-AMP. GTP + IMP + L-Aspartate <=> GDP + Orthophosphate + N6-(1,2-Dicarboxyethyl)-AMP (R01135, EC 6.3.4.4). Catalysed by adenylosuccinate synthase: purA (4412673_02079).
Step 2: N6-(1,2-Dicarboxyethyl)-AMP => AMP. N6-(1,2-Dicarboxyethyl)-AMP <=> Fumarate + AMP (R01083, EC 4.3.2.2). Catalysed by adenylosuccinate lyase: purB (4412673_00902).
Step 3: AMP <=> ADP. ATP + AMP <=> 2 ADP (R00127, EC 2.7.4.3). Catalysed by adenylate kinase: adk (4412673_01309).
Step 4: ADP <=> ATP. ATP + NDP <=> ADP + Nucleoside triphosphate (R00331, EC 2.7.4.6). Catalysed by nucleoside-diphosphate kinase: ndk.

## Pyrimidine deoxyribonucleotide biosynthesis, UDP => dTTP (module M00938, partly present)
Step 1: UDP <=> dUDP. Reaction R02018 (nrdE2, nrdF2), as in step 7 of module M00053.
Step 2: dUDP <=> dUTP. Reaction R02331 (ndk), as in step 8 of module M00053.
Step 3: dUTP => dUMP. Reaction R02100.
Step 4: dUMP => dTMP. dUMP + 5,10-Methylenetetrahydrofolate <=> Dihydrofolate + dTMP (R02101, EC 2.1.1.45). Catalysed by thymidylate synthase: thyA (4412673_01135).
Step 5: dTMP => dTDP. Reaction R02094.
Step 6: dTDP <=> dTTP. ATP + dTDP <=> ADP + dTTP (R02093, EC 2.7.4.6). Catalysed by nucleoside-diphosphate kinase: ndk.

## Guanine ribonucleotide degradation, GMP => Urate (module M00959, partly present)
Step 1: GMP => Guanosine. GMP + H2O <=> Guanosine + Orthophosphate (R01227, EC 3.1.3.5). Catalysed by 5'-nucleotidase: yfkN_2 (4412673_02793); 5'/3'-nucleotidase: surE (4412673_00015).
Step 2: Guanosine <=> Guanine. Guanosine + Orthophosphate <=> Guanine + alpha-D-Ribose 1-phosphate (R02147, EC 2.4.2.1). Catalysed by purine-nucleoside phosphorylase: punA (4412673_00385).
Step 3: Guanine => Xanthine. Reaction R01676.
Step 4: Xanthine => Urate. Reaction R02103 or R02107.

## Further reactions
* IMP => Inosine. IMP + H2O <=> Inosine + Orthophosphate (R01126, EC 3.1.3.5). Catalysed by 5'-nucleotidase: yfkN_2; 5'/3'-nucleotidase: surE.
* AMP => Adenosine. AMP + H2O <=> Adenosine + Orthophosphate (R00183, EC 3.1.3.5). Catalysed by 5'-nucleotidase: yfkN_2; 5'/3'-nucleotidase: surE.
* Inosine <=> Hypoxanthine. Inosine + Orthophosphate <=> Hypoxanthine + alpha-D-Ribose 1-phosphate (R01863, EC 2.4.2.1). Catalysed by purine-nucleoside phosphorylase: punA.
* AMP => Adenine. AMP + H2O <=> Adenine + D-Ribose 5-phosphate (R00182, EC 3.2.2.4). Catalysed by AMP nucleosidase: amn (4412673_01066).
* Adenine <=> AMP. AMP + Diphosphate <=> Adenine + 5-Phospho-alpha-D-ribose 1-diphosphate (R00190, EC 2.4.2.7). Catalysed by adenine phosphoribosyltransferase: apt (4412673_01782).
* Hypoxanthine => IMP. IMP + Diphosphate <=> Hypoxanthine + 5-Phospho-alpha-D-ribose 1-diphosphate (R01132, EC 2.4.2.8). Catalysed by hypoxanthine phosphoribosyltransferase: hpt (4412673_03503).
* dGTP => Deoxyguanosine. dGTP + H2O <=> Deoxyguanosine + Triphosphate (R01856, EC 3.1.5.1). Catalysed by dGTPase: dgt (4412673_00627).
* dGMP => Deoxyguanosine. dGMP + H2O <=> Deoxyguanosine + Orthophosphate (R01968, EC 3.1.3.5). Catalysed by 5'-nucleotidase: yfkN_2; 5'/3'-nucleotidase: surE.
* Deoxyguanosine <=> Guanine. Deoxyguanosine + Orthophosphate <=> Guanine + 2-Deoxy-D-ribose 1-phosphate (R01969, EC 2.4.2.1). Catalysed by purine-nucleoside phosphorylase: punA.
* Guanine => GMP. GMP + Diphosphate <=> Guanine + 5-Phospho-alpha-D-ribose 1-diphosphate (R01229, EC 2.4.2.8). Catalysed by hypoxanthine phosphoribosyltransferase: hpt.
* dGMP <=> dGDP. ATP + dGMP <=> ADP + dGDP (R02090, EC 2.7.4.8). Catalysed by guanylate kinase: gmk.
* Uracil => UMP. UMP + Diphosphate <=> Uracil + 5-Phospho-alpha-D-ribose 1-diphosphate (R00966, EC 2.4.2.9). Catalysed by uracil phosphoribosyltransferase: upp (4412673_03410); pyrimidine operon attenuation protein / uracil phosphoribosyltransferase: pyrR_1 (4412673_00887), pyrR_2 (4412673_03207).
* UMP => Uridine. UMP + H2O <=> Uridine + Orthophosphate (R00963, EC 3.1.3.5). Catalysed by 5'-nucleotidase: yfkN_2; 5'/3'-nucleotidase: surE.
* Uridine => UMP. ATP + Uridine <=> ADP + UMP (R00964, EC 2.7.1.48). Catalysed by uridine kinase: udk (4412673_01083).
* Uridine => UMP. GTP + Uridine <=> GDP + UMP (R00968, EC 2.7.1.48). Catalysed by uridine kinase: udk.
* Uridine <=> Uracil. Uridine + Orthophosphate <=> Uracil + alpha-D-Ribose 1-phosphate (R01876, EC 2.4.2.3). Catalysed by uridine phosphorylase: udp (4412673_02983).
* CMP => Cytidine. CMP + H2O <=> Cytidine + Orthophosphate (R00511, EC 3.1.3.5). Catalysed by 5'-nucleotidase: yfkN_2; 5'/3'-nucleotidase: surE.
* Cytidine => CMP. ATP + Cytidine <=> ADP + CMP (R00513, EC 2.7.1.48). Catalysed by uridine kinase: udk.
* CMP <=> CDP. ATP + CMP <=> ADP + CDP (R00512, EC 2.7.4.25). Catalysed by CMP/dCMP kinase: cmk (4412673_02175).
* Cytidine => CMP. GTP + Cytidine <=> GDP + CMP (R00517, EC 2.7.1.48). Catalysed by uridine kinase: udk.
* dUMP => Deoxyuridine. dUMP + H2O <=> Deoxyuridine + Orthophosphate (R02102, EC 3.1.3.5). Catalysed by 5'-nucleotidase: yfkN_2; 5'/3'-nucleotidase: surE.
* Deoxyuridine => dUMP. ATP + Deoxyuridine <=> ADP + dUMP (R02099, EC 2.7.1.21). Catalysed by thymidine kinase: tdk (4412673_03054).
* dCMP => Deoxycytidine. dCMP + H2O <=> Deoxycytidine + Orthophosphate (R01664, EC 3.1.3.5). Catalysed by 5'-nucleotidase: yfkN_2; 5'/3'-nucleotidase: surE.
* Deoxycytidine => dCMP. ATP + Deoxycytidine <=> ADP + dCMP (R01666, EC 2.7.1.74). Catalysed by deoxyadenosine/deoxycytidine kinase: dck (4412673_02023).
* dCMP <=> dCDP. ATP + dCMP <=> ADP + dCDP (R01665, EC 2.7.4.25). Catalysed by CMP/dCMP kinase: cmk.
* dCTP => dUTP. dCTP + H2O <=> dUTP + Ammonia (R02325, EC 3.5.4.13). Catalysed by dCTP deaminase: dcd (4412673_03858).
* dTMP => Thymidine. dTMP + H2O <=> Thymidine + Orthophosphate (R01569, EC 3.1.3.5). Catalysed by 5'-nucleotidase: yfkN_2; 5'/3'-nucleotidase: surE.
* Thymidine => dTMP. ATP + Thymidine <=> ADP + dTMP (R01567, EC 2.7.1.21). Catalysed by thymidine kinase: tdk.
* dTTP => dTMP. dTTP + H2O <=> dTMP + Diphosphate (R11323, EC 3.6.1.-). Catalysed by nucleoside triphosphate pyrophosphatase: maf (4412673_00651).
* Adenosine <=> Adenine. Adenosine + Orthophosphate <=> Adenine + alpha-D-Ribose 1-phosphate (R01561, EC 2.4.2.1). Catalysed by purine-nucleoside phosphorylase: punA.
* Xanthine => Xanthosine 5'-phosphate. Xanthosine 5'-phosphate + Diphosphate <=> Xanthine + 5-Phospho-alpha-D-ribose 1-diphosphate (R02142, EC 2.4.2.8). Catalysed by hypoxanthine phosphoribosyltransferase: hpt.
* Xanthosine 5'-phosphate => Xanthosine. Xanthosine 5'-phosphate + H2O <=> Xanthosine + Orthophosphate (R02719, EC 3.1.3.5). Catalysed by 5'-nucleotidase: yfkN_2; 5'/3'-nucleotidase: surE.
* Xanthosine <=> Xanthine. Xanthosine + Orthophosphate <=> Xanthine + alpha-D-Ribose 1-phosphate (R02297, EC 2.4.2.1). Catalysed by purine-nucleoside phosphorylase: punA.
* ATP => dATP. ATP + Formate <=> dATP + CO2 + H2O (R11634, EC 1.1.98.6). Catalysed by ribonucleoside-triphosphate reductase (formate): nrdD (4412673_03616).
* GTP => dGTP. GTP + Formate <=> dGTP + CO2 + H2O (R11633, EC 1.1.98.6). Catalysed by ribonucleoside-triphosphate reductase (formate): nrdD.
* UTP => UMP. UTP + H2O <=> UMP + Diphosphate (R00662, EC 3.6.1.-). Catalysed by nucleoside triphosphate pyrophosphatase: maf.
* UTP => dUTP. UTP + Formate <=> dUTP + CO2 + H2O (R11635, EC 1.1.98.6). Catalysed by ribonucleoside-triphosphate reductase (formate): nrdD.
* CTP => CMP. CTP + H2O <=> CMP + Diphosphate (R00515, EC 3.6.1.-). Catalysed by nucleoside triphosphate pyrophosphatase: maf.
* CTP => dCTP. CTP + Formate <=> dCTP + CO2 + H2O (R11636, EC 1.1.98.6). Catalysed by ribonucleoside-triphosphate reductase (formate): nrdD.
* XTP => Xanthosine 5'-phosphate. XTP + H2O <=> Xanthosine 5'-phosphate + Diphosphate (R02720, EC 3.6.1.66). Catalysed by XTP/dITP diphosphohydrolase: 4412673_00595.
* dIDP <=> dITP. ATP + dIDP <=> ADP + dITP (R03530, EC 2.7.4.6). Catalysed by nucleoside-diphosphate kinase: ndk.
* dITP => 2'-Deoxyinosine 5'-phosphate. dITP + H2O <=> 2'-Deoxyinosine 5'-phosphate + Diphosphate (R03531, EC 3.6.1.66). Catalysed by XTP/dITP diphosphohydrolase: 4412673_00595.
* 2'-Deoxyinosine 5'-phosphate => Deoxyinosine. 2'-Deoxyinosine 5'-phosphate + H2O <=> Deoxyinosine + Orthophosphate (R12958, EC 3.1.3.5). Catalysed by 5'-nucleotidase: yfkN_2; 5'/3'-nucleotidase: surE.
* Deoxyinosine <=> Hypoxanthine. Deoxyinosine + Orthophosphate <=> Hypoxanthine + 2-Deoxy-D-ribose 1-phosphate (R02748, EC 2.4.2.1). Catalysed by purine-nucleoside phosphorylase: punA.
* IDP <=> ITP. ATP + IDP <=> ADP + ITP (R00722, EC 2.7.4.6). Catalysed by nucleoside-diphosphate kinase: ndk.
* dAMP <=> dADP. ATP + dAMP <=> ADP + dADP (R01547, EC 2.7.4.3). Catalysed by adenylate kinase: adk.
* dAMP => Deoxyadenosine. dAMP + H2O <=> Deoxyadenosine + Orthophosphate (R02088, EC 3.1.3.5). Catalysed by 5'-nucleotidase: yfkN_2; 5'/3'-nucleotidase: surE.
* Deoxyadenosine => dAMP. ATP + Deoxyadenosine <=> ADP + dAMP (R02089, EC 2.7.1.76). Catalysed by deoxyadenosine/deoxycytidine kinase: dck.
* Deoxyadenosine <=> Adenine. Deoxyadenosine + Orthophosphate <=> Adenine + 2-Deoxy-D-ribose 1-phosphate (R02557, EC 2.4.2.1). Catalysed by purine-nucleoside phosphorylase: punA.

## Modules complete in this genome
* Adenine ribonucleotide biosynthesis, IMP => ADP,ATP (M00049)
* Guanine ribonucleotide biosynthesis, IMP => GDP,GTP (M00050)
* Pyrimidine ribonucleotide biosynthesis, UMP => UDP/UTP,CDP/CTP (M00052)
* Deoxyribonucleotide biosynthesis, ADP/GDP/CDP/UDP => dATP/dGTP/dCTP/dUTP (M00053)
